Vitamin B12 metabolism in Streptococcus parasanguinis FW213
Subsystem of AGORA2 Streptococcus parasanguinis FW213, a genome-scale metabolic model of Streptococcus parasanguinis FW213, version 2.01. It holds 11 reactions and 1 gene.

1. adenosylcobyric acid synthase (glutamine-hydrolysing) (ADCYRS), EC 6.3.5.10
   Adenosyl cobyrinate diamide + 4 ATP + 4 L-glutamine + 4 H2O => adenosyl-cobyric acid + 4 ADP + 4 L-glutamate + 4 H+ + 4 phosphate  (cytosol)
   Genes: 1114965.3.733.peg
   MetaNetX MNXR81554

2. Cobinamide adenyltransferase (CBIAT), EC 2.5.1.17
   ATP + Cobinamide + H+ <=> Adenosyl cobinamide + triphosphate(5-)  (cytosol)
   MetaNetX MNXR81868

3. Adenosyl cobinamide kinase (GTP) (ADOCBIK2), EC 2.7.1.156
   Adenosyl cobinamide + GTP => Adenosyl cobinamide phosphate + GDP + H+  (cytosol)
   MetaNetX MNXR85460

4. Adenosyl cobinamide phosphate guanyltransferase (ACBIPGT), EC 2.7.1.156
   Adenosyl cobinamide phosphate + GTP + H+ => Adenosine-GDP-cobinamide + Diphosphate  (cytosol)
   MetaNetX MNXR356

5. Adenosylcobalamin 5-phosphate synthase (ADOCBLS), EC 3.1.3.73
   Adenosine-GDP-cobinamide + N1-(alpha-D-ribosyl)-5,6-dimethylbenzimidazole => Adenosylcobalamin + GMP + H+  (cytosol)
   MetaNetX MNXR81563

6. Oxygen Independent coproporphyrinogen-III oxidase (CPPPGO2), EC 1.3.99.22
   2 S-Adenosyl-L-methionine + Coproporphyrinogen III => 2 CO2 + 2 5-Deoxyadenosine + 2 L-methionine + Protoporphyrinogen IX  (cytosol)
   MetaNetX MNXR1273

7. protoporphyrinogen oxidase (anaerobic) (PPPGO3), EC 1.3.3.4
   3 Fumarate + Protoporphyrinogen IX => Protoporphyrin + 3 Succinate  (cytosol)
   MetaNetX MNXR69778

8. alpha-ribazole 5-phosphate phosphatase (RZ5PP), EC 3.1.3.-
   N1-(5-Phospho-alpha-D-ribosyl)-5,6-dimethylbenzimidazole + H2O => phosphate + N1-(alpha-D-ribosyl)-5,6-dimethylbenzimidazole  (cytosol)
   MetaNetX MNXR4671

9. uroporphyrinogen methyltransferase (UPP3MT), EC 2.1.1.107
   2 S-Adenosyl-L-methionine + Uroporphyrinogen III => 2 S-Adenosyl-L-homocysteine + dihydrosirohydrochlorin + H+  (cytosol)
   MetaNetX MNXR5286

10. sirohydrochlorin dehydrogenase (NAD) (SHCHD2), EC 1.3.1.76, 2.1.1.107
   dihydrosirohydrochlorin + NAD+ => H+ + NADH + sirohydrochlorin  (cytosol)
   MetaNetX MNXR69898

11. sirohydrochlorin ferrochelatase (SHCHF), EC 2.1.1.107, 1.3.1.76, 4.99.1.4
   Fe2+ + sirohydrochlorin => 3 H+ + Siroheme  (cytosol)
   MetaNetX MNXR69900